Fatty acid metabolism - Methanococcus maripaludis OS7
KEGG pathway mmao01212
Organism: Methanococcus maripaludis OS7 (Prokaryotes > Archaea > Methanobacteriota > Methanococcus)
The steps and any description are KEGG's general ones. This genome's genes are matched to them by orthology.
Class: Pathway map

## Reactions
- 3-Oxohexanoyl-CoA <=> Butanoyl-CoA + Acetyl-CoA. Acetyl-CoA + Butanoyl-CoA <=> CoA + 3-Oxohexanoyl-CoA (R01177, EC 2.3.1.9). Catalysed by acetyl-CoA C-acetyltransferase: MMOS7_13200.
- Acetoacetyl-CoA <=> Acetyl-CoA. 2 Acetyl-CoA <=> CoA + Acetoacetyl-CoA (R00238, EC 2.3.1.9). Catalysed by acetyl-CoA C-acetyltransferase: MMOS7_13200.
